ModelinRefCondition_udp (SystemsBioinformatics/cbmpy): Cofactor and Prosthetic Group Biosynthesis
Organism: an organism or community that the file does not name
67 reactions.
The model file names no subsystems; reactions are grouped by the subsystem or pathway that their identifiers have in BiGG, VMH, KEGG or MetaCyc, so a group may be only a fragment of its pathway.

- ATP + Thiamin -> ADP + H+ + Thiamin monophosphate in the cytosol. thiamine kinase (EC 2.7.1.89), no gene assigned.
- L-Glutamine + chorismate -> L-Glutamate + 4-amino-4-deoxychorismate in the cytosol. 4-amino-4-deoxychorismate synthase (EC 2.6.1.85), no gene assigned.
- 4-amino-4-deoxychorismate -> H+ + Pyruvate + 4-Aminobenzoate in the cytosol. 4-aminobenzoate synthase (EC 4.1.3.38), no gene assigned.
- H+ + Pyruvate + Glyceraldehyde 3-phosphate -> CO2 + 1-deoxy-D-xylulose 5-phosphate in the cytosol. 1-deoxy-D-xylulose 5-phosphate synthase (EC 2.2.1.7), no gene assigned.
- ATP + L-Cysteine + 1-deoxy-D-xylulose 5-phosphate + L-Tyrosine -> H+ + CO2 + H2O + Diphosphate + AMP + L-Alanine + 4-Hydroxy-benzyl alcohol + 4-Methyl-5-(2-phosphoethyl)-thiazole in the cytosol. thiazole phosphate synthesis, no gene assigned.
- H+ + 4-Methyl-5-(2-phosphoethyl)-thiazole + 2-Methyl-4-amino-5-hydroxymethylpyrimidine diphosphate -> Diphosphate + Thiamin monophosphate in the cytosol. thiamine-phosphate diphosphorylase (EC 2.5.1.3), no gene assigned.
- H+ + L-Alanine + Pimeloyl-CoA <-> CO2 + Coenzyme A + 8-Amino-7-oxononanoate in the cytosol. 8-amino-7-oxononanoate synthase (EC 2.3.1.47), no gene assigned.
- Nicotinamide adenine dinucleotide + 1-deoxy-D-xylulose 5-phosphate + O-Phospho-4-hydroxy-L-threonine -> H+ + Nicotinamide adenine dinucleotide - reduced + CO2 + 2 H2O + Phosphate + Pyridoxine 5'-phosphate in the cytosol. Pyridoxine 5'-phosphate synthase, no gene assigned.
- H+ + Nicotinamide adenine dinucleotide phosphate - reduced + 1-deoxy-D-xylulose 5-phosphate -> Nicotinamide adenine dinucleotide phosphate + 2-C-methyl-D-erythritol 4-phosphate in the cytosol. 1-deoxy-D-xylulose reductoisomerase (EC 1.1.1.267), no gene assigned.
- H+ + CTP + 2-C-methyl-D-erythritol 4-phosphate -> Diphosphate + 4-(cytidine 5'-diphospho)-2-C-methyl-D-erythritol in the cytosol. 2-C-methyl-D-erythritol 4-phosphate cytidylyltransferase (EC 2.7.7.60), no gene assigned.
- ATP + 4-(cytidine 5'-diphospho)-2-C-methyl-D-erythritol -> ADP + H+ + 2-phospho-4-(cytidine 5'-diphospho)-2-C-methyl-D-erythritol in the cytosol. 4-(cytidine 5'-diphospho)-2-C-methyl-D-erythritol kinase (EC 2.7.1.148), no gene assigned.
- 2-phospho-4-(cytidine 5'-diphospho)-2-C-methyl-D-erythritol -> CMP + 2-C-methyl-D-erythritol 2,4-cyclodiphosphate in the cytosol. 2-C-methyl-D-erythritol 2,4-cyclodiphosphate synthase (EC 4.6.1.12), no gene assigned.
- ATP + L-Glutamate + tRNA (Glu) -> Diphosphate + AMP + L-Glutamyl-tRNA(Glu) in the cytosol. Glutamyl-tRNA synthetase (EC 6.1.1, 6.1.1.17, 6.1.1.24), no gene assigned.
- H+ + Nicotinamide adenine dinucleotide phosphate - reduced + L-Glutamyl-tRNA(Glu) -> Nicotinamide adenine dinucleotide phosphate + L-Glutamate 1-semialdehyde + tRNA (Glu) in the cytosol. glutamyl-tRNA reductase (EC 1.2.1.70), no gene assigned.
- ATP + L-Glutamate + L-Cysteine -> ADP + H+ + Phosphate + gamma-L-Glutamyl-L-cysteine in the cytosol. gamma-glutamylcysteine synthetase (EC 6.3.2.2), no gene assigned.
- ATP + Glycine + gamma-L-Glutamyl-L-cysteine -> ADP + H+ + Phosphate + Reduced glutathione in the cytosol. glutathione synthetase (EC 6.3.2.3), no gene assigned.
- ATP + L-Glutamate + Dihydropteroate -> ADP + H+ + Phosphate + 7,8-Dihydrofolate in the cytosol. dihydrofolate synthase (EC 6.3.2.12, 6.3.2.17), no gene assigned.
- H+ + Nicotinamide adenine dinucleotide phosphate - reduced + 7,8-Dihydrofolate <-> Nicotinamide adenine dinucleotide phosphate + 5,6,7,8-Tetrahydrofolate in the cytosol. dihydrofolate reductase (EC 1.5.1.3), no gene assigned.
- H+ + L-Aspartate -> CO2 + beta-Alanine in the cytosol. aspartate 1-decarboxylase (EC 4.1.1.11, 4.1.1.15), no gene assigned.
- ATP + beta-Alanine + (R)-Pantoate -> H+ + Diphosphate + AMP + (R)-Pantothenate in the cytosol. pantothenate synthase (EC 6.3.2.1), no gene assigned.
- ATP + (R)-Pantothenate -> ADP + H+ + D-4'-Phosphopantothenate in the cytosol. pantothenate kinase (EC 2.7.1.33), no gene assigned.
- ATP + Dephospho-CoA -> ADP + H+ + Coenzyme A in the cytosol. dephospho-CoA kinase (EC 2.7.1.24), no gene assigned.
- chorismate <-> Isochorismate in the cytosol. isochorismate synthase (EC 5.4.4.2), no gene assigned.
- Isochorismate + Succinate semialdehyde-thiamin diphosphate anion -> Pyruvate + Thiamine diphosphate + 2-Succinyl-6-hydroxy-2,4-cyclohexadiene-1-carboxylate in the cytosol. 2-succinyl-6-hydroxy-2,4-cyclohexadiene 1-carboxylate synthase, no gene assigned.
- 2-Succinyl-6-hydroxy-2,4-cyclohexadiene-1-carboxylate -> H2O + o-Succinylbenzoate in the cytosol. O-succinylbenzoate-CoA synthase (EC 4.2.1.113), no gene assigned.
- ATP + Coenzyme A + o-Succinylbenzoate -> Diphosphate + AMP + O-Succinylbenzoyl-CoA in the cytosol. o-succinylbenzoate-CoA ligase (EC 6.2.1.26), no gene assigned.
- O-Succinylbenzoyl-CoA -> Coenzyme A + 1,4-Dihydroxy-2-naphthoate in the cytosol. naphthoate synthase (EC 4.1.3.36), no gene assigned.
- H+ + 2-Oxoglutarate + Thiamine diphosphate -> CO2 + Succinate semialdehyde-thiamin diphosphate anion in the cytosol. 2-oxoglutarate decarboxylase (EC 4.1.1.71), no gene assigned.
- ATP + H+ + NMN -> Nicotinamide adenine dinucleotide + Diphosphate in the cytosol. nicotinamide-nucleotide adenylyltransferase (EC 2.7.7.1, 2.7.7.18), no gene assigned.
- S-Adenosyl-L-methionine + Dethiobiotin + Sulfur -> H+ + Biotin + 5'-Deoxyadenosine + L-Methionine in the cytosol. Biotin synthase (EC 2.8.1.6), no gene assigned.
- Isopentenyl diphosphate <-> Dimethylallyl diphosphate in the cytosol. isopentenyl-diphosphate D-isomerase (EC 5.3.3.2), no gene assigned.
- Dimethylallyl diphosphate + Isopentenyl diphosphate -> Diphosphate + Geranyl diphosphate in the cytosol. dimethylallyltranstransferase (EC 2.5.1.1), no gene assigned.
- Isopentenyl diphosphate + Geranyl diphosphate -> Diphosphate + Farnesyl diphosphate in the cytosol. geranyltranstransferase (EC 2.5.1.10), no gene assigned.
- H2O + Protoheme + Farnesyl diphosphate -> Diphosphate + Heme O in the cytosol. Heme O synthase (EC 2.5.1.-), no gene assigned.
- H2O + Heme O -> 4 H+ + Heme A in the cytosol. Heme A synthase (EC 1.3), no gene assigned.
- H+ + Adenosyl cobinamide phosphate + GTP -> Adenosine-GDP-cobinamide + Diphosphate in the cytosol. Adenosyl cobinamide phosphate guanyltransferase (EC 2.7.7.62), no gene assigned.
- Adenosine-GDP-cobinamide + N1-(alpha-D-ribosyl)-5,6-dimethylbenzimidazole -> H+ + Adenosylcobalamin + GMP in the cytosol. Adenosylcobalamin 5'-phosphate synthase (EC 2.7.8.26), no gene assigned.
- Nicotinamide adenine dinucleotide + H2O -> H+ + ADPribose + Nicotinamide in the cytosol. NAD nucleosidase (EC 3.2.2.5, 3.2.2.6, 3.5.1.-), no gene assigned.
- O2 + L-Aspartate -> H+ + Hydrogen peroxide + Iminoaspartate in the cytosol. L-aspartate oxidase (EC 1.4.3.16), no gene assigned.
- Iminoaspartate + Dihydroxyacetone phosphate -> 2 H2O + Phosphate + Quinolinate in the cytosol. quinolinate synthase (EC 2.5.1.72), no gene assigned.
- 2 H+ + 5-Phospho-alpha-D-ribose 1-diphosphate + Quinolinate -> CO2 + Diphosphate + Nicotinate D-ribonucleotide in the cytosol. nicotinate-nucleotide diphosphorylase (carboxylating) (EC 2.4.2.19), no gene assigned.
- H+ + Nicotinamide adenine dinucleotide phosphate - reduced + 5-Amino-6-(5'-phosphoribosylamino)uracil -> Nicotinamide adenine dinucleotide phosphate + 5-Amino-6-(5'-phosphoribitylamino)uracil in the cytosol. 5-amino-6-(5-phosphoribosylamino)uracil reductase (EC 1.1.1.193), no gene assigned.
- H2O + 5-Amino-6-(5'-phosphoribitylamino)uracil -> Phosphate + 4-(1-D-Ribitylamino)-5-aminouracil in the cytosol. pyrimidine phosphatase (EC 3.1.3.-, 3.1.3.104), no gene assigned.
- 3,4-dihydroxy-2-butanone 4-phosphate + 4-(1-D-Ribitylamino)-5-aminouracil -> 2 H2O + Phosphate + 6,7-Dimethyl-8-(1-D-ribityl)lumazine in the cytosol. riboflavin synthase (EC 2.5.1.78, 2.5.1.9), no gene assigned.
- 2 6,7-Dimethyl-8-(1-D-ribityl)lumazine -> Riboflavin + 4-(1-D-Ribitylamino)-5-aminouracil in the cytosol. riboflavin synthase(b) (EC 2.5.1.9), no gene assigned.
- ATP + Riboflavin -> ADP + H+ + FMN in the cytosol. riboflavin kinase (EC 2.7.1.26), no gene assigned.
- ATP + H+ + FMN -> Diphosphate + Flavin adenine dinucleotide oxidized in the cytosol. FMN adenylyltransferase (EC 2.7.7.2), no gene assigned.
- D-Ribulose 5-phosphate -> H+ + 3,4-dihydroxy-2-butanone 4-phosphate + Formate in the cytosol. 3,4-Dihydroxy-2-butanone-4-phosphate synthase (EC 4.1.99.12), no gene assigned.
- H+ + N-((R)-4-Phosphopantothenoyl)-L-cysteine -> CO2 + Pantetheine 4'-phosphate in the cytosol. phosphopantothenoylcysteine decarboxylase (EC 4.1.1.36), no gene assigned.
- H2O + 3-Methyl-2-oxobutanoate + 5,10-Methylenetetrahydrofolate -> 5,6,7,8-Tetrahydrofolate + 2-Dehydropantoate in the cytosol. 3-methyl-2-oxobutanoate hydroxymethyltransferase (EC 2.1.2.11), no gene assigned.
- H+ + Nicotinamide adenine dinucleotide phosphate - reduced + 2-Dehydropantoate -> Nicotinamide adenine dinucleotide phosphate + (R)-Pantoate in the cytosol. 2-dehydropantoate 2-reductase (EC 1.1.1.169), no gene assigned.
- 2 5-Amino-4-oxopentanoate -> H+ + 2 H2O + Porphobilinogen in the cytosol. porphobilinogen synthase (EC 4.2.1.24), no gene assigned.
- H2O + 4 Porphobilinogen -> 4 Ammonium + Hydroxymethylbilane in the cytosol. hydroxymethylbilane synthase (EC 2.5.1.61, 4.3.1.8), no gene assigned.
- Hydroxymethylbilane -> H2O + Uroporphyrinogen III in the cytosol. uroporphyrinogen-III synthase (EC 4.2.1.75), no gene assigned.
- 2 S-Adenosyl-L-methionine + Uroporphyrinogen III -> H+ + 2 S-Adenosyl-L-homocysteine + dihydrosirohydrochlorin in the cytosol. uroporphyrinogen methyltransferase (EC 2.1.1.107), no gene assigned.
- 4 H+ + Uroporphyrinogen III -> 4 CO2 + Coproporphyrinogen III in the cytosol. uroporphyrinogen decarboxylase (uroporphyrinogen III) (EC 4.1.1.37), no gene assigned.
- 2 H+ + O2 + Coproporphyrinogen III -> 2 CO2 + 2 H2O + Protoporphyrinogen IX in the cytosol. coproporphyrinogen oxidase (O2 required) (EC 1.3.3.3), no gene assigned.
- 1.5 O2 + Protoporphyrinogen IX -> 3 H2O + Protoporphyrin in the cytosol. protoporphyrinogen oxidase (aerobic) (EC 1.3.3.4), no gene assigned.
- Fe2+ + Protoporphyrin -> 2 H+ + Protoheme in the cytosol. Ferrochelatase (EC 4.99.1.1), no gene assigned.
- 2 S-Adenosyl-L-methionine + Coproporphyrinogen III -> 2 CO2 + 2 5'-Deoxyadenosine + 2 L-Methionine + Protoporphyrinogen IX in the cytosol. Oxygen Independent coproporphyrinogen-III oxidase (EC 1.3.98.3, 1.3.99.22), no gene assigned.
- O2 + H2O + Pyridoxamine 5'-phosphate -> Ammonium + Hydrogen peroxide + Pyridoxal 5'-phosphate in the cytosol. pyridoxamine 5'-phosphate oxidase (EC 1.4.3.5), no gene assigned.
- H+ + 3-Octaprenyl-4-hydroxybenzoate -> CO2 + 2-Octaprenylphenol in the cytosol. Octaprenyl-hydroxybenzoate decarboxylase (EC 4.1.1.98), no gene assigned.
- ATP + Nicotinamide adenine dinucleotide -> ADP + H+ + Nicotinamide adenine dinucleotide phosphate in the cytosol. NAD kinase (EC 2.7.1.23), no gene assigned.
- 4 ATP + 4 H2O + Adenosyl cobyrinate diamide + 4 L-Glutamine -> 4 ADP + 4 H+ + 4 Phosphate + 4 L-Glutamate + Adenosyl cobyrinate hexaamide, Adenosylcobyric acid in the cytosol. adenosylcobyric acid synthase (glutamine-hydrolysing) (EC 6.3.5.10), no gene assigned.
- H2O + GTP -> H+ + Formate + 2-Amino-4-hydroxy-6-(erythro-1,2,3-trihydroxypropyl)dihydropteridine triphosphate in the cytosol. GTP cyclohydrolase I (EC 3.5.4.16), no gene assigned.
- H2O + 2-Amino-4-hydroxy-6-(erythro-1,2,3-trihydroxypropyl)dihydropteridine triphosphate -> H+ + Diphosphate + Dihydroneopterin monophosphate in the cytosol. Dihydroneopterin triphosphate pyrophosphatase (EC 3.6.1.67), no gene assigned.
- H2O + Dihydroneopterin monophosphate -> Phosphate + Dihydroneopterin in the cytosol. Dihydroneopterin monophosphate dephosphorylase (EC 3.6.1, 3.6.1.-), no gene assigned.